One subsystem of Model Exported from COBRA Toolbox (emilpaulitz/PCM), a genome-scale metabolic model of an organism or community that the file does not name: 19 reactions and 9 genes.

1. D-Fructose-1,6-bisphosphate 1-phosphohydrolase, EC 3.1.3.11
   H2O, water + Fructose 1,6-bisphosphate + 4.18011 prot_G00885 => Orthophosphate + 2 H+, proton + D-Fructose 6-phosphate  (chloroplast)
   Genes: ATKyr_1_3G49260

2. D-glyceraldehyde-3-phosphate:NAD+ oxidoreductase (phosphorylating) (reversible), EC 1.2.1.12, 1.2.1.59
   NADH + H+, proton + 3-Phospho-D-glyceroyl phosphate + 0.140667 prot_G00218 => Orthophosphate + Glyceraldehyde 3-phosphate + NAD+  (chloroplast)
   Genes: ATKyr_1_1G25100

3. D-glyceraldehyde-3-phosphate:NAD+ oxidoreductase (phosphorylating), EC 1.2.1.12, 1.2.1.59
   Orthophosphate + Glyceraldehyde 3-phosphate + NAD+ + 0.0862292 prot_G00218 => NADH + H+, proton + 3-Phospho-D-glyceroyl phosphate  (chloroplast)
   Genes: ATKyr_1_1G25100

4. D-glyceraldehyde-3-phosphate:NAD+ oxidoreductase (phosphorylating) (reversible), EC 1.2.1.12, 1.2.1.59
   NADH + H+, proton + 3-Phospho-D-glyceroyl phosphate + 0.140475 prot_G00249 => Orthophosphate + Glyceraldehyde 3-phosphate + NAD+  (chloroplast)
   Genes: ATKyr_1_1G71690

5. D-glyceraldehyde-3-phosphate:NAD+ oxidoreductase (phosphorylating), EC 1.2.1.12, 1.2.1.59
   Orthophosphate + Glyceraldehyde 3-phosphate + NAD+ + 0.0861111 prot_G00249 => NADH + H+, proton + 3-Phospho-D-glyceroyl phosphate  (chloroplast)
   Genes: ATKyr_1_1G71690

6. D-fructose-1,6-bisphosphate D-glyceraldehyde-3-phosphate-lyase (glycerone-phosphate-forming) (reversible), EC 4.1.2.13
   4 H+, proton + glycerone phosphate + Glyceraldehyde 3-phosphate + 1.22313 prot_G00467 => Fructose 1,6-bisphosphate  (chloroplast)
   Genes: ATKyr_1_2G11490

7. D-fructose-1,6-bisphosphate D-glyceraldehyde-3-phosphate-lyase (glycerone-phosphate-forming), EC 4.1.2.13
   Fructose 1,6-bisphosphate + 0.151705 prot_G00467 => 4 H+, proton + glycerone phosphate + Glyceraldehyde 3-phosphate  (chloroplast)
   Genes: ATKyr_1_2G11490

8. D-fructose-1,6-bisphosphate D-glyceraldehyde-3-phosphate-lyase (glycerone-phosphate-forming) (reversible), EC 4.1.2.13
   4 H+, proton + glycerone phosphate + Glyceraldehyde 3-phosphate + 1.24014 prot_G00640 => Fructose 1,6-bisphosphate  (chloroplast)
   Genes: ATKyr_1_2G22600

9. D-fructose-1,6-bisphosphate D-glyceraldehyde-3-phosphate-lyase (glycerone-phosphate-forming), EC 4.1.2.13
   Fructose 1,6-bisphosphate + 0.153816 prot_G00640 => 4 H+, proton + glycerone phosphate + Glyceraldehyde 3-phosphate  (chloroplast)
   Genes: ATKyr_1_2G22600

10. D-fructose-1,6-bisphosphate D-glyceraldehyde-3-phosphate-lyase (glycerone-phosphate-forming) (reversible), EC 4.1.2.13
   4 H+, proton + glycerone phosphate + Glyceraldehyde 3-phosphate + 1.24274 prot_G01161 => Fructose 1,6-bisphosphate  (chloroplast)
   Genes: ATKyr_1_4G46230

11. D-fructose-1,6-bisphosphate D-glyceraldehyde-3-phosphate-lyase (glycerone-phosphate-forming), EC 4.1.2.13
   Fructose 1,6-bisphosphate + 0.154139 prot_G01161 => 4 H+, proton + glycerone phosphate + Glyceraldehyde 3-phosphate  (chloroplast)
   Genes: ATKyr_1_4G46230

12. ATP:3-phospho-D-glycerate 1-phosphotransferase (reversible), EC 2.7.2.3
   Adenosine 5-diphosphate + 3-Phospho-D-glyceroyl phosphate + 0.00435667 prot_G00175 => Adenosine 5-triphosphate + 3-Phosphoglycerate  (chloroplast)
   Genes: ATKyr_1_1G51510

13. ATP:3-phospho-D-glycerate 1-phosphotransferase, EC 2.7.2.3
   Adenosine 5-triphosphate + 3-Phosphoglycerate + 0.135432 prot_G00175 => Adenosine 5-diphosphate + 3-Phospho-D-glyceroyl phosphate  (chloroplast)
   Genes: ATKyr_1_1G51510

14. ATP:3-phospho-D-glycerate 1-phosphotransferase (reversible), EC 2.7.2.3
   Adenosine 5-diphosphate + 3-Phospho-D-glyceroyl phosphate + 0.00436922 prot_G00912 => Adenosine 5-triphosphate + 3-Phosphoglycerate  (chloroplast)
   Genes: ATKyr_1_3G21670

15. ATP:3-phospho-D-glycerate 1-phosphotransferase, EC 2.7.2.3
   Adenosine 5-triphosphate + 3-Phosphoglycerate + 0.135823 prot_G00912 => Adenosine 5-diphosphate + 3-Phospho-D-glyceroyl phosphate  (chloroplast)
   Genes: ATKyr_1_3G21670

16. UDP-glucose:D-fructose-6-phosphate 2-alpha-D-glucosyltransferase, EC 2.4.1.14
   UDP-Glucose + D-Fructose 6-phosphate + 0.446876 prot_standard => Uridine diphosphate + H+, proton + Sucrose 6'-phosphate  (chloroplast)
   Note: Evidence and GPR from Uniprot or BRENDA

17. sucrose-6F-phosphate phosphohydrolase, EC 3.1.3.24
   H2O, water + Sucrose 6'-phosphate + 0.446876 prot_standard => Orthophosphate + 2 H+, proton + Sucrose  (chloroplast)
   Note: Evidence and GPR from Uniprot or BRENDA

18. alpha-D-Glucose 6-phosphate ketol-isomerase (reversible), EC 5.3.1.9
   D-Fructose 6-phosphate + 0.0239154 prot_G01105 => alpha-D-Glucose 6-phosphate  (chloroplast)
   Genes: ATKyr_1_4G31930

19. alpha-D-Glucose 6-phosphate ketol-isomerase, EC 5.3.1.9
   alpha-D-Glucose 6-phosphate + 0.00466817 prot_G01105 => D-Fructose 6-phosphate  (chloroplast)
   Genes: ATKyr_1_4G31930

Subsystem: MetaCyc:sucrose biosynthesis I (from photosynthesis)